blankName (saracardoso/Metabolic_Models): Cholesterol metabolism
Organism: Homo sapiens
57 reactions and 31 genes.

- acetoacetyl-CoA + acetyl-CoA + H2O => CoA + H+ + HMG-CoA in the cytosol. MAR01437 (EC 2.3.3.10), encoded by HMGCS1. PMID 7913309, 11087424, 11108725, 1358203, 7893153.
- (R)-5-diphosphomevalonate + ATP => ADP + CO2 + isopentenyl-pPP + Pi in the cytosol. MAR01451 (EC 4.1.1.33), encoded by MVD. PMID 8626466, 11108725, 12121718, 12520181, 12736493, 12913254, 14972328, 15467276, 17180682, 8626466, 9375384.
- dimethylallyl-PP + isopentenyl-pPP => geranyl-PP + PPi in the cytosol. MAR01457 (EC 2.5.1.1, 2.5.1.10, 2.5.1.29), encoded by GGPS1 or FDPS. PMID 10026212, 9741684, 16684881, 11108725, 12121718, 17180682, 7295734, 8119922, 8188698.
- geranyl-PP + isopentenyl-pPP => farnesyl-PP + PPi in the cytosol. MAR01460 (EC 2.5.1.1, 2.5.1.10, 2.5.1.29), encoded by GGPS1 or FDPS. PMID 10026212, 9741684, 16684881, 11108725, 12121718, 17180682, 7295734, 8119922, 8188698.
- H+ + NADH + O2 + provitamin D3 => 27alpha-hydroxy-7-dehydrocholesterol + H2O + NAD+ in the cytosol. MAR01531 (EC 1.14.13.15), encoded by CYP27A1. PMID 11254748, 12581873.
- H+ + NADPH + zymosterol => cholestenol + NADP+ in the cytosol. MAR01570 (EC 1.3.1.72), encoded by DHCR24. PMID 12162789, 9291139, 9638657. Closed in the default model.
- HMG-CoA => acetoacetate + acetyl-CoA in the mitochondria. MAR01577 (EC 4.1.3.4), encoded by HMGCL or HMGCLL1. PMID 8440722, 164460, 8440722. Closed in the default model.
- acetoacetate + ATP + CoA => acetoacetyl-CoA + AMP + PPi in the mitochondria. MAR01576 (EC 6.2.1.16), encoded by AACS. PMID 4073493.
- acetoacetyl-CoA + CoA <=> 2 acetyl-CoA in the peroxisome. MAR03105 (EC 2.3.1.9), encoded by ACAT2. PMID 10064897, 10806397, 1121274, 11330060, 15733928, 1679347, 16927236, 17236799, 1735445, 1979337, 3194209, 6131897, 6378901, 7911016, 8241273.
- 2 H+ + HMG-CoA + 2 NADPH => (R)-mevalonate + CoA + 2 NADP+ in the peroxisome. MAR04630 (EC 1.1.1.34), encoded by HMGCR. PMID 10698924, 11108725, 12454262, 3745272, 3883347. Closed in the default model.
- (R)-mevalonate + ATP => ADP + H+ + (R)-5-phosphomevalonate in the peroxisome. Mevalonate Kinase (ATP) (EC 2.7.1.36), encoded by MVK. PMID 11111079.
- ATP + (R)-5-phosphomevalonate => ADP + (R)-5-diphosphomevalonate in the peroxisome. Phosphomevalonate Kinase (EC 2.7.4.2), encoded by PMVK. PMID 11111079.
- ATP + (R)-5-diphosphomevalonate => ADP + CO2 + isopentenyl-pPP + Pi in the peroxisome. Diphosphomevalonate Decarboxylase (EC 4.1.1.33), encoded by MVD. PMID 8188698.
- isopentenyl-pPP + dimethylallyl-PP => PPi + geranyl-PP in the peroxisome. Dimethylallyltranstransferase (EC 2.5.1.1), encoded by FDPS. PMID 8188698.
- isopentenyl-pPP + geranyl-PP => PPi + farnesyl-PP in the peroxisome. Geranyltranstransferase (EC 2.5.1.10), encoded by FDPS. PMID 8188698.
- isopentenyl-pPP <=> dimethylallyl-PP in the peroxisome. Isopentenyl-Diphosphate D-Isomerase (EC 5.3.3.2), encoded by IDI1 or IDI2. PMID 11111079.
- HMG-CoA => acetyl-CoA + acetoacetate in the peroxisome. Hydroxymethylglutaryl Coenzyme A Lyase (EC 4.1.3.4), encoded by HMGCL. PMID 11111079. Closed in the default model.
- 2 H+ + lanosterol + 3 NADPH + 3 O2 => 4,4-dimethyl-5alpha-cholesta-8,14,24-trien-3beta-ol + formate + 4 H2O + 3 NADP+ in the cytosol. Cytochrome P450 Lanosterol 14-Alpha-Demethylase (NADP) (EC 1.14.14.1), encoded by CYP4F8. PMID 10405341.
- cholesterol + H+ + NADPH + O2 => H2O + NADP+ + 20-hydroxycholesterol in the mitochondria. Cholesterol Monooxygenase, no gene assigned. PMID 1525048. Closed in the default model.
- H+ + NADPH + 2 farnesyl-PP => NADP+ + 2 PPi + squalene in the endoplasmic reticulum. Squalene Synthase (EC 2.5.1.21), encoded by FDFT1. PMID 1318747.
- H+ + NADPH + O2 + squalene => H2O + NADP+ + squalene 2,3-oxide in the endoplasmic reticulum. Squalene Epoxidase, Endoplasmic Reticular (NADP) (EC 1.14.99.7), encoded by SQLE. PMID 1964954.
- squalene 2,3-oxide => lanosterol in the endoplasmic reticulum. Lanosterol Synthase (EC 5.4.99.7), encoded by LSS. PMID 17925399, 17925400, 18830876, 18830877.
- 2 H+ + 3 NADPH + 3 O2 + lanosterol => formate + 4 H2O + 3 NADP+ + 4,4-dimethyl-5alpha-cholesta-8,14,24-trien-3beta-ol in the endoplasmic reticulum. Lanosterol, NADPH:Oxygen Oxidoreductase (14-Methyl Cleaving) (EC 1.14.13.70), encoded by CYP51A1. PMID 11969204, 7946524.
- H+ + NADPH + 4,4-dimethyl-5alpha-cholesta-8,14,24-trien-3beta-ol => NADP+ + 14-demethyllanosterol in the endoplasmic reticulum. C-14 Sterol Reductase (EC 1.3.1.70), encoded by TM7SF2. PMID 16784888.
- 3 H+ + 3 NADPH + 3 O2 + 14-demethyllanosterol => 4 H2O + 3 NADP+ + 4alpha-carboxy-4beta-methyl-5alpha-cholesta-8,24-dien-3beta-ol in the endoplasmic reticulum. C-4 Sterol Methyl Oxidase (4, 4-Dimethylzymosterol) (EC 4.2.1.17), encoded by MSMO1. Closed in the default model.
- NADP+ + 4alpha-carboxy-4beta-methyl-5alpha-cholesta-8,24-dien-3beta-ol => CO2 + H+ + NADPH + 3-keto-4-methylzymosterol in the endoplasmic reticulum. C-3 Sterol Dehydrogenase (4-Methylzymosterol), encoded by NSDHL. PMID 10710235, 14506130.
- NADP+ + O2 + 3-keto-4-methylzymosterol => CO2 + H+ + NADPH + Zymosterol Intermediate 2 in the endoplasmic reticulum. C-4 Methyl Sterol Oxidase, encoded by NSDHL.
- H+ + NADPH + Zymosterol Intermediate 2 => NADP+ + zymosterol in the endoplasmic reticulum. C-3 Sterol Keto Reductase (Zymosterol) (EC 4.2.1.17), encoded by HSD17B4. PMID 12829805.
- zymosterol => 5alpha-cholesta-7,24-dien-3beta-ol in the endoplasmic reticulum. 3-Beta-Hydroxysteroid-Delta (8), Delta (7)-Isomerase (EC 5.3.3.5), encoded by EBP. PMID 10391219.
- H+ + NADPH + O2 + 5alpha-cholesta-7,24-dien-3beta-ol => 2 H2O + NADP+ + 7-dehydrodesmosterol in the endoplasmic reticulum. Lathosterol Oxidase (EC 1.3.3.2), encoded by SC5D. PMID 10344195.
- H+ + NADPH + 7-dehydrodesmosterol => NADP+ + desmosterol in the endoplasmic reticulum. 7-Dehydrocholesterol Reductase (EC 1.3.1.21), encoded by DHCR7. PMID 9465114.
- FADH2 + desmosterol => cholesterol + FAD in the endoplasmic reticulum. 24-Dehydrocholesterol Reductase [Precursor] (EC 2.3.1.42), encoded by DHCR24. PMID 17984220, 19520779, 19520780. Closed in the default model.
- H+ + NADPH + desmosterol => cholesterol + NADP+ in the endoplasmic reticulum. Desmosterol Reductase, encoded by DHCR24. PMID 17015489, 18216769, 6833883, 11229876.
- NADP+ + lathosterol <=> H+ + NADPH + 5alpha-cholesta-7,24-dien-3beta-ol in the endoplasmic reticulum. Lanosterol D24-Reductase (EC 1.3.1.72), encoded by DHCR24. PMID 7946524.
- H+ + NADPH + zymosterol => NADP+ + cholestenol in the endoplasmic reticulum. Delta24-Sterol Reductase (EC 1.3.1.72), encoded by DHCR24. PMID 12162789, 9291139, 9638657. Closed in the default model.
- cholestenol => lathosterol in the endoplasmic reticulum. 3-Beta-Hydroxysteroid-Delta (8), Delta (7)-Isomerase (EC 5.3.3.5), encoded by EBP. PMID 10391219.
- H+ + NADPH + O2 + lathosterol => 2 H2O + NADP+ + provitamin D3 in the endoplasmic reticulum. Lathosterol Oxidase (EC 1.3.3.2), encoded by SC5D or CYP7A1. PMID 10344195.
- H+ + NADPH + provitamin D3 => cholesterol + NADP+ in the endoplasmic reticulum. 7-Dehydrocholesterol Reductase (EC 1.3.1.21), encoded by DHCR7. PMID 15670717.
- lathosterol <=> cholestenol in the endoplasmic reticulum. 5Alpha-Cholest-7-En-3Beta-Ol Delta7-Delta8-Isomerase (EC 5.3.3.5), encoded by EBP. PMID 12133002, 4475632, 5810070.
- NAD+ + O2 + 3-keto-4-methylzymosterol => CO2 + H+ + NADH + Zymosterol Intermediate 2 in the endoplasmic reticulum. C-4 Methyl Sterol Oxidase, encoded by MSMO1 or NSDHL.
- 3 H+ + NADP+ + 3-keto-4-methylzymosterol <=> NADPH + 4alpha-methylzymosterol in the endoplasmic reticulum. Hydroxysteroid (17-Beta) Dehydrogenase 7 (EC 1.1.1.270), encoded by HSD17B7. PMID 10544267, 12732193, 12829805.
- 2 H2O + 4alpha-methylzymosterol => CO2 + 6 H+ + zymosterol in the endoplasmic reticulum. Biosynthesis of Steroids Enzyme Catalyzed, no gene assigned. PMID 11108725.
- NAD+ + 4alpha-carboxy-4beta-methyl-5alpha-cholesta-8,24-dien-3beta-ol => CO2 + H+ + NADH + 3-keto-4-methylzymosterol in the endoplasmic reticulum. C-3 Sterol Dehydrogenase (4-Methylzymosterol), encoded by NSDHL. PMID 12829805.
- NADP+ + 14-demethyllanosterol <=> H+ + NADPH + 4,4-dimethyl-5alpha-cholesta-8,14,24-trien-3beta-ol in the endoplasmic reticulum. 4, 4-Dimethyl-5A-Cholesta-8, 24-Dien-3B-Ol:NADP+ D14-Oxidoreductase (EC 1.3.1.70), encoded by TM7SF2. PMID 11969204, 7946524.
- H+ + NADPH + 2 O2 + 14-demethyllanosterol => 2 H2O + NADP+ + 4alpha-carboxy-4beta-methyl-5alpha-cholesta-8,24-dien-3beta-ol in the endoplasmic reticulum. Methylsterol Monooxygenase (EC 1.14.13.72), no gene assigned. PMID 14653780, 6299366, 7430141.
- H+ + NADPH + presqualene-PP <=> NADP+ + PPi + squalene in the endoplasmic reticulum. Presqualene Diphosphate:Farnesyl-Diphosphate Farnesyltransferase (EC 2.5.1.21), encoded by FDFT1. PMID 10449533, 1527001, 7864626, 8509416.
- 2 farnesyl-PP <=> PPi + presqualene-PP in the endoplasmic reticulum. Farnesyl-Diphosphate:Farnesyl-Diphosphate Farnesyltransferase (EC 2.5.1.21), encoded by FDFT1. PMID 11108725, 1527001, 17180682, 7864626, 8509416.
- 3 24,25-dihydrolanosterol + CO2 <=> 2 H2O + 3 4,4-Dimethylcholesta-8(9),14-Dien-3Beta-Ol + 4 One Carbon Unit in the cytosol. RE3180C, no gene assigned. PMID 11111101.
- H+ + NADPH + 4,4-Dimethylcholesta-8(9),14-Dien-3Beta-Ol <=> 4,4-dimethyl-5alpha-cholesta-8-en-3-beta-ol + NADP+ in the cytosol. Delta14-Sterol Reductase (EC 1.3.1.70), encoded by TM7SF2. PMID 11111101.
- CO2 + 3 lanosterol => 3 4,4-dimethyl-5alpha-cholesta-8,14,24-trien-3beta-ol + 2 H2O + 4 One Carbon Unit in the cytosol. RE3181C, no gene assigned. PMID 11111101.
- H2O + 1-Gamma-Linolenoyl-Cholesterol, Cholesterol-Ester (18:3, Delta 6, 9, 12) => cholesterol + gamma-linolenate + H+ in the lysosome. Hydrolysis of 1-Gamma-Linolenoyl-Cholesterol, Cholesterol-Ester (18:3, Delta 6, 9, 12) (EC 3.1.1.13), encoded by LIPA or CEL. PMID 377822. Closed in the default model.
- H2O + 1-Linoleoyl-Cholesterol, Cholesterol-Ester (18:2, Delta 9, 12) => cholesterol + H+ + linoleate in the lysosome. Hydrolysis of 1-Linoleoyl-Cholesterol, Cholesterol-Ester (18:2, Delta 9, 12) (EC 3.1.1.13), encoded by LIPA or CEL. PMID 377822. Closed in the default model.
- H2O + 1-Vaccenoyl-Cholesterol, Cholesterol-Ester (18:1, Delta 11) => cholesterol + cis-vaccenic acid + H+ in the lysosome. Hydrolysis of 1-Vaccenoyl-Cholesterol, Cholesterol-Ester (18:1, Delta 11) (EC 3.1.1.13), encoded by LIPA or CEL. PMID 377822. Closed in the default model.
- H2O + 1-Timnodnoyl-Cholesterol, Cholesterol-Ester (20:5, Delta 5,8,11,14,17) => cholesterol + EPA + H+ in the lysosome. Hydrolysis of 1-Timnodnoyl-Cholesterol, Cholesterol-Ester (20:5, Delta 5, 8, 11, 14, 17) (EC 3.1.1.13), encoded by LIPA or CEL. PMID 377822. Closed in the default model.
- H2O + Cholesteryl Arachidonate, Cholesterol-Ester (20:4, Delta 5,8,11,14) => arachidonate + cholesterol + H+ in the lysosome. Hydrolysis of Cholesteryl Arachidonate, Cholesterol-Ester (20:4, Delta 5, 8, 11, 14) (EC 3.1.1.13), encoded by LIPA or CEL. PMID 377822. Closed in the default model.
- H2O + Cholesteryl Docosahexanoate, Cholesterol-Ester (22:6, Delta 4,7,10,13,16,19) => cholesterol + DHA + H+ in the lysosome. Hydrolysis of Cholesteryl Docosahexanoate, Cholesterol-Ester (22:6, Delta 4, 7, 10, 13, 16, 19) (EC 3.1.1.13), encoded by LIPA or CEL. PMID 377822. Closed in the default model.
- (R)-mevalonate + H+ => H2O + Mevalonate-Lactone in the cytosol. Formation of Mevalonate-Lactone, no gene assigned. PMID 11522061. Closed in the default model.